One subsystem of BA (cumbof/muODE), a genome-scale metabolic model of an organism or community that the file does not name: 42 reactions and 2 genes.

1. ATP:D-glucose 6-phosphotransferase, EC 2.7.1.1, 2.7.1.2
   D-Glucose + ATP -> H+ + ADP + D-glucose-6-phosphate  (cytosol)
   Genes: AP009256_1_995
   KEGG R00299; MetaNetX MNXR100612

2. alpha-D-Glucose 1-phosphate 1,6-phosphomutase, EC 5.4.2.2
   Glucose-1-phosphate <-> D-glucose-6-phosphate  (cytosol)
   Genes: AP009256_1_376
   KEGG R08639; MetaNetX MNXR102548

3. ITP:D-glucose 6-phosphotransferase, EC 2.7.1.1, 2.7.1.2
   D-Glucose + ITP -> H+ + D-glucose-6-phosphate + IDP  (cytosol)
   Genes: AP009256_1_995
   KEGG R00725; MetaNetX MNXR105324

4. ATP:D-fructose 6-phosphotransferase, EC 2.7.1.1, 2.7.1.2
   ATP + D-Fructose -> H+ + ADP + D-fructose-6-phosphate  (cytosol)
   Genes: AP009256_1_995
   KEGG R00760; MetaNetX MNXR106668

5. ITP:D-fructose 6-phosphotransferase, EC 2.7.1.1, 2.7.1.2
   D-Fructose + ITP -> H+ + IDP + D-fructose-6-phosphate  (cytosol)
   Genes: AP009256_1_995
   KEGG R00876; MetaNetX MNXR106729

6. D-Ribose 1,5-phosphomutase, EC 5.4.2.2
   Ribose 1-phosphate <-> ribose-5-phosphate  (cytosol)
   Genes: AP009256_1_376
   MetaNetX MNXR106810

7. dATP:D-glucose 6-phosphotransferase, EC 2.7.1.1, 2.7.1.2
   D-Glucose + dATP -> H+ + D-glucose-6-phosphate + dADP  (cytosol)
   Genes: AP009256_1_995
   KEGG R01139; MetaNetX MNXR105325

8. dATP:D-fructose 6-phosphotransferase, EC 2.7.1.1, 2.7.1.2
   D-Fructose + dATP -> H+ + D-fructose-6-phosphate + dADP  (cytosol)
   Genes: AP009256_1_995
   KEGG R01140; MetaNetX MNXR106836

9. ATP:D-mannose 6-phosphotransferase, EC 2.7.1.1, 2.7.1.2
   ATP + D-Mannose -> H+ + ADP + D-mannose-6-phosphate  (cytosol)
   Genes: AP009256_1_995
   KEGG R01326; MetaNetX MNXR95795

10. ITP:D-mannose 6-phosphotransferase, EC 2.7.1.1, 2.7.1.2
   ITP + D-Mannose -> H+ + IDP + D-mannose-6-phosphate  (cytosol)
   Genes: AP009256_1_995
   KEGG R01327; MetaNetX MNXR105328

11. dATP:D-mannose 6-phosphotransferase, EC 2.7.1.1, 2.7.1.2
   dATP + D-Mannose -> H+ + dADP + D-mannose-6-phosphate  (cytosol)
   Genes: AP009256_1_995
   KEGG R01330; MetaNetX MNXR105329

12. ATP:beta-D-glucose 6-phosphotransferase, EC 2.7.1.1, 2.7.1.2
   beta-D-Glucose + ATP -> H+ + ADP + beta-D-Glucose 6-phosphate  (cytosol)
   Genes: AP009256_1_995
   KEGG R01600; MetaNetX MNXR107081

13. alpha-D-glucose 1,6-phosphomutase, EC 5.4.2.2
   Glucose-1-phosphate <-> beta-D-Glucose 6-phosphate  (cytosol)
   Genes: AP009256_1_376

14. ATP:D-glucosamine 6-phosphotransferase, EC 2.7.1.1, 2.7.1.2
   ATP + GLUM -> H+ + ADP + D-Glucosamine phosphate  (cytosol)
   Genes: AP009256_1_995
   KEGG R01961; MetaNetX MNXR100613

15. ITP:D-glucosamine 6-phosphotransferase, EC 2.7.1.1, 2.7.1.2
   ITP + GLUM -> H+ + IDP + D-Glucosamine phosphate  (cytosol)
   Genes: AP009256_1_995
   KEGG R01964; MetaNetX MNXR105330

16. dATP:D-glucosamine 6-phosphotransferase, EC 2.7.1.1, 2.7.1.2
   dATP + GLUM -> H+ + D-Glucosamine phosphate + dADP  (cytosol)
   Genes: AP009256_1_995
   KEGG R01965; MetaNetX MNXR105331

17. ATP:D-hexose 6-phosphotransferase, EC 2.7.1.1, 2.7.1.2
   ATP + D-Hexose -> ADP + D-Hexose 6-phosphate  (cytosol)
   Genes: AP009256_1_995
   KEGG R02848; MetaNetX MNXR107773

18. ITP:D-hexose 6-phosphotransferase, EC 2.7.1.1, 2.7.1.2
   ITP + D-Hexose -> IDP + D-Hexose 6-phosphate  (cytosol)
   Genes: AP009256_1_995
   KEGG R02849; MetaNetX MNXR107774

19. dATP:D-hexose 6-phosphotransferase, EC 2.7.1.1, 2.7.1.2
   dATP + D-Hexose -> dADP + D-Hexose 6-phosphate  (cytosol)
   Genes: AP009256_1_995
   KEGG R02850; MetaNetX MNXR107775

20. ATP:D-hexose 6-phosphotransferase, EC 2.7.1.1, 2.7.1.2
   ATP + Sorbitol -> H+ + ADP + Sorbitol 6-phosphate  (cytosol)
   Genes: AP009256_1_995
   KEGG R02865; MetaNetX MNXR107786

21. ITP:D-hexose 6-phosphotransferase, EC 2.7.1.1, 2.7.1.2
   ITP + Sorbitol -> H+ + IDP + Sorbitol 6-phosphate  (cytosol)
   Genes: AP009256_1_995
   KEGG R02867; MetaNetX MNXR107788

22. dATP:D-hexose 6-phosphotransferase, EC 2.7.1.1, 2.7.1.2
   Sorbitol + dATP -> H+ + dADP + Sorbitol 6-phosphate  (cytosol)
   Genes: AP009256_1_995
   KEGG R02868; MetaNetX MNXR107789

23. alpha-D-Hexose 1-phosphate 1,6-phosphomutase, EC 5.4.2.2
   alpha-D-Hexose 1-phosphate <-> alpha-D-Hexose 6-phosphate  (cytosol)
   Genes: AP009256_1_376
   KEGG R03319; MetaNetX MNXR108091

24. ITP:D-glucose 6-phosphotransferase, EC 2.7.1.1, 2.7.1.2
   ITP + ALPHA-D-GLUCOSE -> H+ + IDP + 6-O-phosphonato-alpha-D-glucopyranose  (cytosol)
   Genes: AP009256_1_995

25. ITP:D-glucose 6-phosphotransferase, EC 2.7.1.1, 2.7.1.2
   beta-D-Glucose + ITP -> H+ + IDP + beta-D-Glucose 6-phosphate  (cytosol)
   Genes: AP009256_1_995

26. ATP:D-fructose 6-phosphotransferase, EC 2.7.1.1, 2.7.1.2
   ATP + D-Fructose -> H+ + ADP + 6-O-phosphonato-beta-D-fructofuranose  (cytosol)
   Genes: AP009256_1_995

27. ITP:D-fructose 6-phosphotransferase, EC 2.7.1.1, 2.7.1.2
   D-Fructose + ITP -> H+ + IDP + 6-O-phosphonato-beta-D-fructofuranose  (cytosol)
   Genes: AP009256_1_995

28. D-Ribose 1,5-phosphomutase, EC 5.4.2.2
   Ribose 1-phosphate <-> alpha-D-Ribose 5-phosphate  (cytosol)
   Genes: AP009256_1_376

29. dATP:D-glucose 6-phosphotransferase, EC 2.7.1.1, 2.7.1.2
   dATP + ALPHA-D-GLUCOSE -> H+ + dADP + 6-O-phosphonato-alpha-D-glucopyranose  (cytosol)
   Genes: AP009256_1_995

30. dATP:D-glucose 6-phosphotransferase, EC 2.7.1.1, 2.7.1.2
   beta-D-Glucose + dATP -> H+ + dADP + beta-D-Glucose 6-phosphate  (cytosol)
   Genes: AP009256_1_995

31. dATP:D-fructose 6-phosphotransferase, EC 2.7.1.1, 2.7.1.2
   D-Fructose + dATP -> H+ + dADP + 6-O-phosphonato-beta-D-fructofuranose  (cytosol)
   Genes: AP009256_1_995

32. ATP:D-mannose 6-phosphotransferase, EC 2.7.1.1, 2.7.1.2
   ATP + ALPHA-D-MANNOSE -> H+ + ADP + D-mannose-6-phosphate  (cytosol)
   Genes: AP009256_1_995

33. ATP:D-mannose 6-phosphotransferase, EC 2.7.1.1, 2.7.1.2
   ATP + beta-D-Mannose -> H+ + ADP + D-mannose-6-phosphate  (cytosol)
   Genes: AP009256_1_995

34. ITP:D-mannose 6-phosphotransferase, EC 2.7.1.1, 2.7.1.2
   ITP + ALPHA-D-MANNOSE -> H+ + IDP + D-mannose-6-phosphate  (cytosol)
   Genes: AP009256_1_995

35. ITP:D-mannose 6-phosphotransferase, EC 2.7.1.1, 2.7.1.2
   ITP + beta-D-Mannose -> H+ + IDP + D-mannose-6-phosphate  (cytosol)
   Genes: AP009256_1_995

36. dATP:D-mannose 6-phosphotransferase, EC 2.7.1.1, 2.7.1.2
   dATP + ALPHA-D-MANNOSE -> H+ + dADP + D-mannose-6-phosphate  (cytosol)
   Genes: AP009256_1_995

37. dATP:D-mannose 6-phosphotransferase, EC 2.7.1.1, 2.7.1.2
   dATP + beta-D-Mannose -> H+ + dADP + D-mannose-6-phosphate  (cytosol)
   Genes: AP009256_1_995

38. ATP:alpha-D-glucose 6-phosphotransferase, EC 2.7.1.1, 2.7.1.2
   ATP + ALPHA-D-GLUCOSE -> H+ + ADP + 6-O-phosphonato-alpha-D-glucopyranose  (cytosol)
   Genes: AP009256_1_995

39. ATP:D-glucosamine 6-phosphotransferase, EC 2.7.1.1, 2.7.1.2
   ATP + beta-D-Glucosamine -> H+ + ADP + D-Glucosamine phosphate  (cytosol)
   Genes: AP009256_1_995

40. ITP:D-glucosamine 6-phosphotransferase, EC 2.7.1.1, 2.7.1.2
   ITP + beta-D-Glucosamine -> H+ + IDP + D-Glucosamine phosphate  (cytosol)
   Genes: AP009256_1_995

41. dATP:D-glucosamine 6-phosphotransferase, EC 2.7.1.1, 2.7.1.2
   dATP + beta-D-Glucosamine -> H+ + D-Glucosamine phosphate + dADP  (cytosol)
   Genes: AP009256_1_995

42. ATP:D-fructose 6-phosphotransferase, EC 2.7.1.1, 2.7.1.2
   ATP + FRUCTOSE -> H+ + ADP + 6-O-phosphonato-beta-D-fructofuranose  (cytosol)
   Genes: AP009256_1_995

Subsystem: GDP-glucose biosynthesis